AGORA2 Leuconostoc mesenteroides subsp mesenteroides J18: Fatty acid oxidation
Organism: Leuconostoc mesenteroides subsp mesenteroides J18
3 reactions and 6 genes.
Reactions are grouped by the subsystem they have in other AGORA2 strains.

1. O-Acylcarnitine acylhydrolase (ACAH)
   H2O + O-Acylcarnitine <-> R total + L-Carnitine + H+  (cytoplasm)
   Genes: MI1_RS03170

2. Acetyl Coenzyme A Acp Transacylase (ACOATA), EC 2.3.1.38
   acyl carrier protein + Acetyl-CoA <-> Acetyl-ACP + CoA  (cytoplasm)
   Genes: MI1_RS01485 and (MI1_RS01460 or MI1_RS01530)

3. Palmitoyl-CoA:retinol O-acyltransferase (PCOAAT)
   O2 + Palmitoyl-CoA (n-C16:0CoA) + All-trans-Retinol -> Retinyl Palmitate + CoA + H2O  (cytoplasm)
   Genes: WP_014324962.1 or MI1_RS06635

Genes: MI1_RS03170, MI1_RS01485, MI1_RS01460, MI1_RS01530, WP_014324962.1, MI1_RS06635